Glutathione metabolism in Sinorhizobium meliloti (strain AK83)
Subsystem of Path2Models BMID000000140734, a genome-scale metabolic model of Sinorhizobium meliloti (strain AK83). It holds 16 reactions and 46 genes.
The model assigns no subsystems; reactions are grouped by the KEGG pathway of their KEGG reaction, so a group may be only a fragment of its pathway. Arrows are two-way because the pipeline did not curate directions.

1. D-glucose-6-phosphate:NADP+ 1-oxidoreductase (MNXR2456_i), EC 1.1.1.49
   H(+) + 6-O-phosphono-D-glucono-1,5-lactone + NADPH <-> NADP(+) + beta-D-glucose 6-phosphate(2-)  (intracellular)
   Genes: Sinme_0397 or MetaCyc_GJDT_402_MONOMER

2. 6-phospho-D-gluconate:NADP+ 2-oxidoreductase (decarboxylating) (MNXR2793_i), EC 1.1.1.-, 1.1.1.44
   CO(2) + D-ribulose 5-phosphate(2-) + NADPH <-> 6-phosphonatooxy-D-gluconate + NADP(+)  (intracellular)
   Genes: Sinme_1903 or MetaCyc_GJDT_1703_MONOMER or MetaCyc_GJDT_1936_MONOMER or MetaCyc_GJDT_2406_MONOMER

3. 6-phospho-D-gluconate:NADP+ 2-oxidoreductase (MNXR4191_i), EC 1.1.1.43
   H(+) + 6-phospho-2-dehydro-D-gluconate(3-) + NADPH <-> 6-phosphonatooxy-D-gluconate + NADP(+)  (intracellular)
   Genes: MetaCyc_GJDT_1703_MONOMER

4. Isocitrate:NADP+ oxidoreductase (decarboxylating) (MNXR31729_i), EC 1.1.1.42
   CO(2) + 2-oxoglutarate + NADPH <-> NADP(+) + isocitrate(3-)  (intracellular)
   Genes: Sinme_1697

5. glutathione:NADP+ oxidoreductase (MNXR2826_i), EC 1.6.4.2, 1.8.1.7
   H(+) + glutathione disulfide(2-) + NADPH <-> NADP(+) + 2 glutathione  (intracellular)
   Genes: Sinme_1759 or MetaCyc_GJDT_1792_MONOMER

6. gamma-L-glutamyl-L-cysteine:glycine ligase (ADP-forming) (MNXR2832_i), EC 6.3.2.3
   H(+) + glutathione + ADP + phosphate <-> glycine + ATP + L-gamma-glutamyl-L-cysteinate(1-)  (intracellular)
   Genes: Sinme_3668 or Sinme_4686 or MetaCyc_GJDT_3774_MONOMER or MetaCyc_GJDT_4752_MONOMER or MetaCyc_GJDT_3733_MONOMER

7. L-glutamate:L-cysteine gamma-ligase (ADP-forming) (MNXR32879_i), EC 6.3.2.2
   H(+) + L-gamma-glutamyl-L-cysteinate(1-) + ADP + phosphate <-> ATP + L-cysteine zwitterion + L-glutamate  (intracellular)
   Genes: Sinme_0479 or MetaCyc_GJDT_486_MONOMER

8. L-cysteinylglycine dipeptidase (MNXR718_i), EC 3.4.11.1, 3.4.11.2, 3.4.11.23, 3.4.13.-, 3.4.13.18, 3.4.13.3
   H2O + L-cysteinylglycine <-> glycine + L-cysteine zwitterion  (intracellular)
   Genes: Sinme_0739 or Sinme_0952 or Sinme_3479 or MetaCyc_GJDT_748_MONOMER

9. R04951 (MNXR15854_i), EC 3.4.11.1, 3.4.11.2, 3.4.11.23, 3.4.13.-
   H2O + R-S-Cysteinylglycine <-> S-alkyl-L-cysteine + glycine  (intracellular)
   Genes: Sinme_0739 or Sinme_0952 or Sinme_3479

10. (5-Glutamyl)-peptide:amino-acid 5-glutamyltransferase (MNXR48635_i), EC 2.3.2.2
   H2O + R-S-Glutathione <-> H(+) + R-S-Cysteinylglycine + L-glutamate  (intracellular)
   Genes: Sinme_4244

11. glutathione gamma-glutamylaminopeptidase (MNXR31648_i), EC 2.3.2.2, 3.4.11.4, 3.4.19.13
   H2O + glutathione <-> L-cysteinylglycine + L-glutamate  (intracellular)
   Genes: Sinme_4244

12. glutathione:L-amino-acid 5-glutamyltransferase (MNXR54737_i), EC 2.3.2.2
   H(+) + an L-amino acid + glutathione <-> 5-L-glutamyl amino acid + L-cysteinylglycine  (intracellular)
   Genes: Sinme_4244 or MetaCyc_GJDT_4309_MONOMER

13. (5-L-Glutamyl)-L-amino-acid 5-glutamyltransferase (cyclizing) (MNXR54280_i), EC 2.3.2.4
   H(+) + an L-amino acid + 5-oxo-L-prolinate <-> 5-L-glutamyl amino acid  (intracellular)

14. 5-oxo-L-proline amidohydrolase (ATP-hydrolysing) (MNXR33124_i), EC 3.5.2.9
   2 H2O + ATP + 5-oxo-L-prolinate <-> H(+) + ADP + L-glutamate + phosphate  (intracellular)
   Genes: Sinme_4147 or MetaCyc_GJDT_3447_MONOMER or MetaCyc_GJDT_3837_MONOMER or MetaCyc_GJDT_4212_MONOMER or MetaCyc_GJDT_6513_MONOMER or MetaCyc_GJDT_6514_MONOMER

15. RX:glutathione R-transferase (MNXR51629_i), EC 2.5.1.18
   hexyl group + R-S-Glutathione <-> glutathione + RX  (intracellular)
   Genes: Sinme_0499 or Sinme_0666 or Sinme_0668 or Sinme_0760 or Sinme_0971 or Sinme_1449 or Sinme_2036 or Sinme_2105 or Sinme_3262 or Sinme_3442 or Sinme_3632 or Sinme_3657 or Sinme_3759 or Sinme_4165 or Sinme_5548 or Sinme_6010

16. L-ornithine carboxy-lyase (putrescine-forming) (MNXR3986_i), EC 4.1.1.17
   H(+) + L-ornithinium(1+) <-> putrescine + CO(2)  (intracellular)
   Genes: Sinme_2929 or MetaCyc_GJDT_2975_MONOMER